One subsystem of KBase model GCF_001315015.1, a genome-scale metabolic model of Azospirillum brasilense: 8 reactions and 10 genes.
The model file names no subsystems; reactions are grouped by the subsystem or pathway that their identifiers have in BiGG, VMH, KEGG or MetaCyc, so a group may be only a fragment of its pathway.

reaction | equation | compartment | EC | gene rule | PMID
UTP:alpha-D-glucose-1-phosphate uridylyltransferase | UTP + Glucose-1-phosphate <=> PPi + UDP-glucose | cytosol | 2.7.7.9 | AMK58_RS27235 | -
D-Galacturonate aldose-ketose-isomerase | D-Galacturonate <=> D-Tagaturonate | cytosol | 5.3.1.12 | AMK58_RS27635 | -
D-Altronate:NAD+ 3-oxidoreductase | NAD + D-Altronate <=> NADH + H+ + D-Tagaturonate | cytosol | 1.1.1.58 | AMK58_RS27435 and AMK58_RS15170 | -
2,5-dioxopentanoate:NADP+ 5-oxidoreductase | H2O + NADP + 2,5-Dioxopentanoate => NADPH + 2-Oxoglutarate + 2 H+ | cytosol | 1.2.1.26, 1.2.1.3 | AMK58_RS14105 and AMK58_RS27380 and AMK58_RS15275 | -
D-Xylonolactone lactonohydrolase | H2O + D-Xylonolactone => H+ + D-Xylonate | cytosol | 3.1.1.68 | AMK58_RS27390 | -
D-Mannonate:NAD+ 5-oxidoreductase | NAD + D-Mannonate <=> NADH + H+ + D-Fructuronate | cytosol | 1.1.1.57 | AMK58_RS27555 | -
D-glucuronate aldose-ketose-isomerase | Glucuronate <=> D-Fructuronate | cytosol | 5.3.1.12 | AMK58_RS27635 | -
D-mannonate hydro-lyase | D-Mannonate => H2O + 2-keto-3-deoxygluconate | cytosol | 4.2.1.8 | AMK58_RS27550 | -

Genes: AMK58_RS27235, AMK58_RS27635, AMK58_RS27435, AMK58_RS15170, AMK58_RS14105, AMK58_RS27380, AMK58_RS15275, AMK58_RS27390, AMK58_RS27555, AMK58_RS27550

Subsystem: Pentose and glucuronate interconversions